One subsystem of AGORA2 Staphylococcus aureus subsp aureus NCTC 8325, a genome-scale metabolic model of Staphylococcus aureus subsp aureus NCTC 8325, version 2.01: 18 reactions and 3 genes.

1. Hydrolysis of L-alanyl-L-aspartate, EC 3.4.11.23
   L-alanyl-L-aspartate + H2O <=> L-alanine + L-aspartate  (cytosol)
   Genes: SAOUHSC_02102 or SAOUHSC_00879 or SAOUHSC_01626
   MetaNetX MNXR63966

2. Hydrolysis of L-alanyl-L-glutamine, EC 3.4.11.23
   L-alanyl-L-glutamine + H2O <=> L-alanine + L-glutamine  (cytosol)
   Genes: SAOUHSC_02102 or SAOUHSC_00879 or SAOUHSC_01626
   MetaNetX MNXR63967

3. Hydrolysis of L-alanyl-L-glutamate, EC 3.4.11.23
   L-alanyl-L-glutamate + H2O <=> L-alanine + L-glutamate  (cytosol)
   Genes: SAOUHSC_02102 or SAOUHSC_00879 or SAOUHSC_01626
   MetaNetX MNXR46338

4. Hydrolysis of L-alanylglycine, EC 3.4.11.23
   L-alanylglycine + H2O <=> L-alanine + Glycine  (cytosol)
   Genes: SAOUHSC_02102 or SAOUHSC_00879 or SAOUHSC_01626
   MetaNetX MNXR63968

5. Hydrolysis of L-alanyl-L-histidine, EC 3.4.11.23
   L-alanyl-L-histidine + H2O <=> L-alanine + L-histidine  (cytosol)
   Genes: SAOUHSC_02102 or SAOUHSC_00879 or SAOUHSC_01626
   MetaNetX MNXR63969

6. Hydrolysis of L-alanyl-L-leucine, EC 3.4.11.23
   L-alanyl-L-leucine + H2O <=> L-alanine + L-leucine  (cytosol)
   Genes: SAOUHSC_02102 or SAOUHSC_00879 or SAOUHSC_01626
   MetaNetX MNXR14387

7. Hydrolysis of L-alanyl-L-threonine, EC 3.4.11.23
   L-alanyl-L-threonine + H2O <=> L-alanine + L-threonine  (cytosol)
   Genes: SAOUHSC_02102 or SAOUHSC_00879 or SAOUHSC_01626
   MetaNetX MNXR80879

8. Hydrolysis of L-methionyl-L-alanine, EC 3.4.11.23
   H2O + L-methionyl-L-alanine <=> L-alanine + L-methionine  (cytosol)
   Genes: SAOUHSC_02102 or SAOUHSC_00879 or SAOUHSC_01626
   MetaNetX MNXR80876

9. Hydrolysis of Glycyl-L-methionine, EC 3.4.11.23
   Glycyl-L-methionine + H2O <=> Glycine + L-methionine  (cytosol)
   Genes: SAOUHSC_02102 or SAOUHSC_00879 or SAOUHSC_01626
   MetaNetX MNXR63965

10. Hydrolysis of Glycyl-L-asparagine, EC 3.4.11.23
   Glycyl-L-asparagine + H2O <=> L-asparagine + Glycine  (cytosol)
   Genes: SAOUHSC_02102 or SAOUHSC_00879 or SAOUHSC_01626
   MetaNetX MNXR63971

11. Hydrolysis of Glycyl-L-aspartate, EC 3.4.11.23
   Glycyl-L-aspartate + H2O <=> L-aspartate + Glycine  (cytosol)
   Genes: SAOUHSC_02102 or SAOUHSC_00879 or SAOUHSC_01626
   MetaNetX MNXR63975

12. Hydrolysis of Glycyl-L-glutamine, EC 3.4.11.23
   Glycyl-L-glutamine + H2O <=> L-glutamine + Glycine  (cytosol)
   Genes: SAOUHSC_02102 or SAOUHSC_00879 or SAOUHSC_01626
   MetaNetX MNXR63972

13. Hydrolysis of Glycyl-L-glutamate, EC 3.4.11.23
   Glycyl-L-glutamate + H2O <=> L-glutamate + Glycine  (cytosol)
   Genes: SAOUHSC_02102 or SAOUHSC_00879 or SAOUHSC_01626
   MetaNetX MNXR63973

14. Hydrolysis of Glycylleucine, EC 3.4.11.2
   Glycylleucine + H2O <=> Glycine + L-leucine  (cytosol)
   Genes: SAOUHSC_02102 or SAOUHSC_00879 or SAOUHSC_01626
   MetaNetX MNXR100349

15. Hydrolysis of Glycylphenylalanine, EC 3.4.11.2
   Glycylphenylalanine + H2O <=> Glycine + L-phenylalanine  (cytosol)
   Genes: SAOUHSC_02102 or SAOUHSC_00879 or SAOUHSC_01626
   MetaNetX MNXR100357

16. Hydrolysis of Prolylglycine, EC 3.4.13.18
   Glycylproline + H2O <=> Glycine + L-proline  (cytosol)
   Genes: SAOUHSC_02102 or SAOUHSC_00879 or SAOUHSC_01626
   MetaNetX MNXR100360

17. Hydrolysis of Glycyl-L-tyrosine, EC 3.4.11.23
   Glycyl-L-tyrosine + H2O <=> Glycine + L-tyrosine  (cytosol)
   Genes: SAOUHSC_02102 or SAOUHSC_00879 or SAOUHSC_01626
   MetaNetX MNXR29607

18. Gly-Cys aminopeptidase
   Gly-Cys + H2O => L-cysteine + Glycine  (cytosol)
   Genes: SAOUHSC_02102 or SAOUHSC_00879 or SAOUHSC_01626
   MetaNetX MNXR29604

Genes: SAOUHSC_02102, SAOUHSC_00879, SAOUHSC_01626

Subsystem: Peptide metabolism